Inositol phosphate metabolism in Bartonella vinsonii subsp. berkhoffii (strain Winnie)
Subsystem of Path2Models BMID000000142271, a genome-scale metabolic model of Bartonella vinsonii subsp. berkhoffii (strain Winnie). It holds 4 reactions and 3 genes.
The model assigns no subsystems; reactions are grouped by the KEGG pathway of their KEGG reaction, so a group may be only a fragment of its pathway. Arrows are two-way because the pipeline did not curate directions.

1. D-glyceraldehyde-3-phosphate aldose-ketose-isomerase (MNXR5115_i), EC 5.3.1.1
   glycerone phosphate ⇌ D-glyceraldehyde 3-phosphate  (intracellular)
   Genes: BVwin_05060

2. 1D-myo-Inositol 3-phosphate phosphohydrolase (MNXR3546_i), EC 3.1.3.25
   H2O + 1D-myo-inositol 3-phosphate(2-) ⇌ myo-inositol + phosphate  (intracellular)
   Genes: BVwin_02510 or BVwin_13550

3. 1D-myo-Inositol 4-phosphate phosphohydrolase (MNXR3547_i), EC 3.1.3.25
   H2O + 1D-myo-inositol 4-phosphate(2-) ⇌ myo-inositol + phosphate  (intracellular)
   Genes: BVwin_02510 or BVwin_13550

4. 1D-myo-Inositol 1-phosphate phosphohydrolase (MNXR3542_i), EC 3.1.3.25
   H2O + 1D-myo-inositol 1-phosphate(2-) ⇌ myo-inositol + phosphate  (intracellular)
   Genes: BVwin_02510 or BVwin_13550